SRR9222265.asm1 (Gibbons-Lab/2021_microbiome_course_data): Nucleotides
Organism: an organism or community that the file does not name
7 reactions and 6 genes.
The model file names no subsystems; reactions are grouped by the subsystem or pathway that their identifiers have in BiGG, VMH, KEGG or MetaCyc, so a group may be only a fragment of its pathway.

- DAMP + DATP ⇌ 2 DADP in the cytosol. Adenylate kinase (d form), encoded by k141_262_54. MetaNetX MNXR95454.
- ADPglucose + H2O → AMP + D-Glucose 1-phosphate + 2 H+ in the cytosol. ADPglucose diphosphatase (EC 3.6.1.13, 3.6.1.21, 3.6.1.9), no gene assigned. KEGG R00951; MetaNetX MNXR95478.
- H2O + 3'-Phosphoadenylyl sulfate → Adenosine 5'-phosphosulfate + Phosphate in the cytosol. 3'-Phospho-5'-adenylyl sulfate 3'-phosphohydrolase (EC 3.1.3.7), encoded by k141_1_505. KEGG R00508; MetaNetX MNXR96322.
- CMP + CTP ⇌ 2 CDP in the cytosol. Adenylate kinase, encoded by k141_262_54. MetaNetX MNXR96876.
- CTP + DCMP ⇌ CDP + DCDP in the cytosol. Adenylate kinase, encoded by k141_262_54. MetaNetX MNXR97054.
- DUDP + H2O → DUMP + H+ + Phosphate in the cytosol. Nucleoside-diphosphatase (dUDP) (EC 3.6.1.23), encoded by k141_221_93. MetaNetX MNXR101932.
- ATP + H+ + Sulfate → Adenosine 5'-phosphosulfate + Diphosphate in the cytosol. Sulfate adenylyltransferase (EC 2.7.7.4), encoded by k141_1_503 or (k141_1_501 and k141_1_502). Rhea 18133, 18134; KEGG R00529; MetaNetX MNXR104240.